Squalene and cholesterol synthesis in Escherichia coli EC1865
Subsystem of AGORA2 Escherichia coli EC1865, a genome-scale metabolic model of Escherichia coli EC1865, version 2.01. It holds 4 reactions and 7 genes.

1. Diphosphomevalonate Decarboxylase, Cytosol
   (R)-5-Diphosphomevalonate + ATP -> ADP + CO2 + Isopentenyl diphosphate + phosphate  (cytosol)
   Genes: WP_000137657.1

2. Isopentenyl-Diphosphate D-Isomerase, EC 5.3.3.2
   Isopentenyl diphosphate <-> Dimethylallyl diphosphate  (cytosol)
   Genes: BD95_RS21400 or WP_001192827.1

3. (2E,6E)-farnesyl-diphosphate diphosphate-lyase(alpha-farnesene-forming)
   Farnesyl diphosphate <-> alpha-Farnesene + Diphosphate  (cytosol)
   Genes: BD95_RS17940 or WP_000918470.1

4. Mevalonate Kinase (ATP) Cytosol
   ATP + (R)-mevalonate -> (R)-5-phosphonatomevalonate(3-) + ADP + H+  (cytosol)
   Genes: WP_001219321.1 or BD95_RS18350

Genes: WP_000137657.1, BD95_RS17940, WP_000918470.1, BD95_RS21400, WP_001192827.1, WP_001219321.1, BD95_RS18350